Reactions with no subsystem in an organism or community that the file does not name
Subsystem of ModelinRefCondition_e4p (SystemsBioinformatics/cbmpy), a genome-scale metabolic model of an organism or community that the file does not name. It holds 47 reactions.

1. BiomassLipid
   0.13211 Digalactosyl-diacylglycerol(n-C16) + 0.009757 Digalactosyl-diacylglycerol(n-C16_1) + 0.00226 Digalactosyl-diacylglycerol(n-C18_0) + 0.002953 Digalactosyl-diacylglycerol(n-C18_1) + 0.002953 Digalactosyl-diacylglycerol(n-C18_1) + 0.033727 Digalactosyl-diacylglycerol(n-C18_2) + 0.073361 Digalactosyl-diacylglycerol(n-C18_3) + 0.000963 Digalactosyl-diacylglycerol(n-C18_3) + 0.00398 Digalactosyl-diacylglycerol(n-C18_4) + 0.192938 1,2-Diacyl-3-beta-D-galactosyl-sn-glycerol (n-C16) + 0.01123 1,2-Diacyl-3-beta-D-galactosyl-sn-glycerol (n-C16_1) + 0.000497 1,2-Diacyl-3-beta-D-galactosyl-sn-glycerol (n-C18_0) + 0.004602 1,2-Diacyl-3-beta-D-galactosyl-sn-glycerol (n-C18_1) + 0.004602 1,2-Diacyl-3-beta-D-galactosyl-sn-glycerol (n-C18_1) + 0.061434 1,2-Diacyl-3-beta-D-galactosyl-sn-glycerol (n-C18_2) + 0.091587 1,2-Diacyl-3-beta-D-galactosyl-sn-glycerol (n-C18_3) + 0.00046 1,2-Diacyl-3-beta-D-galactosyl-sn-glycerol (n-C18_3) + 0.002761 1,2-Diacyl-3-beta-D-galactosyl-sn-glycerol (n-C18_4) + 0.05087 Phosphatidylglycerol (dihexadecanoyl, n-C16_0) + 0.000867 Phosphatidylglycerol (dihexadec-9-enoyl, n-C16_1) + 0.001744 Phosphatidylglycerol (dioctadecanoyl, n-C18_0) + 0.003246 Phosphatidylglycerol (dioctadec-9-enoyl, n-C18_1) + 0.003246 Phosphatidylglycerol (dioctadec-enoyl, n-C18_1) + 0.032967 Phosphatidylglycerol (dioctadec-9-12-dienoyl, n-C18_2) + 6e-06 Phosphatidylglycerol (dioctadec-6-9-12-trienoyl, n-C18_3) + 0.008236 Phosphatidylglycerol (dioctadec-9-12-15-trienoyl, n-C18_3) + 6e-06 Phosphatidylglycerol (dioctadec-6-9-12-15-tetraenoyl, n-C18_4) + 0.151958 Sulfoquinovosyldiacylglycerol (n-C16_0) + 0.017555 Sulfoquinovosyldiacylglycerol (n-C16_1) + 0.003336 Sulfoquinovosyldiacylglycerol (n-C18_0) + 0.01952 Sulfoquinovosyldiacylglycerol (n-C18_1) + 0.01952 Sulfoquinovosyldiacylglycerol (n-C18_1) + 0.051887 Sulfoquinovosyldiacylglycerol (n-C18_2) + 0.001606 Sulfoquinovosyldiacylglycerol (n-C18_3) + 0.002224 Sulfoquinovosyldiacylglycerol (n-C18_3) + 6e-06 Sulfoquinovosyldiacylglycerol (n-C18_4) => Biomass Lipid  (cytosol)

2. BiomassMixo
   4.60008 Biomass Protein [cytosol] + 0.100827 Biomass DNA [cytosol] + 0.530238 Biomass RNA [cytosol] + 0.025228 Biomass Peptidoglycan [periplasm] + 0.025228 Biomass LPS [cytosol] + 0.157195 Biomass Lipid [cytosol] + 0.0684302 Biomass Soluble Pool [cytosol] + 0.232742 Biomass Ion [cytosol] + 0.0109472 Biomass Pigment [cytosol] + 16.8801 ATP [cytosol] + 12.28 H2O [cytosol] => 16.8801 ADP [cytosol] + 16.8801 H+ [cytosol] + 16.8725 Phosphate [cytosol]

3. BiomassHetero
   4.60008 Biomass Protein [cytosol] + 0.100827 Biomass DNA [cytosol] + 0.530238 Biomass RNA [cytosol] + 0.025228 Biomass Peptidoglycan [periplasm] + 0.025228 Biomass LPS [cytosol] + 0.157195 Biomass Lipid [cytosol] + 0.0684302 Biomass Soluble Pool [cytosol] + 0.232742 Biomass Ion [cytosol] + 0.0109472 Biomass Pigment [cytosol] + 17.7001 ATP [cytosol] + 13.1 H2O [cytosol] => 17.7001 ADP [cytosol] + 17.7001 H+ [cytosol] + 17.6925 Phosphate [cytosol]

4. BiomassAuto
   4.60008 Biomass Protein [cytosol] + 0.100827 Biomass DNA [cytosol] + 0.530238 Biomass RNA [cytosol] + 0.025228 Biomass Peptidoglycan [periplasm] + 0.025228 Biomass LPS [cytosol] + 0.157195 Biomass Lipid [cytosol] + 0.0684302 Biomass Soluble Pool [cytosol] + 0.232742 Biomass Ion [cytosol] + 0.0109472 Biomass Pigment [cytosol] + 0.21031 Biomass Glycogen [cytosol] + 31.8401 ATP [cytosol] + 27.24 H2O [cytosol] => 31.8401 ADP [cytosol] + 31.8401 H+ [cytosol] + 31.8325 Phosphate [cytosol]

5. BiomassGlycogen
   Glycogen => Biomass Glycogen  (cytosol)

6. DNA (cytosine-5-)-methyltransferase (DNAMT_syn)
   S-Adenosyl-L-methionine + DNA => H+ + S-Adenosyl-L-homocysteine + DNA 5-methylcytosine  (cytosol)

7. hydroxypyruvate reductase (NADH) (HPYRR2_syn)
   H+ + Nicotinamide adenine dinucleotide - reduced + Hydroxypyruvate => Nicotinamide adenine dinucleotide + (R)-Glycerate  (cytosol)

8. aldehyde dehydrogenase (acetaldehyde, NAD) (ALDD2xr)
   Nicotinamide adenine dinucleotide + H2O + Acetaldehyde <=> 2 H+ + Nicotinamide adenine dinucleotide - reduced + Acetate  (cytosol)

9. ornithine transacetylase reversible (ORNTACr)
   L-Glutamate + N2-Acetyl-L-ornithine <=> N-Acetyl-L-glutamate + Ornithine  (cytosol)

10. MNXR6118
   dTDPglucose <=> dTDPgalactose  (cytosol)

11. MNXR33817
   CTP + D-Glucose 1-phosphate + H+ => CDPglucose + Diphosphate  (cytosol)

12. acetohydroxy acid isomeroreductase (KARA1i)
   H+ + Nicotinamide adenine dinucleotide phosphate - reduced + (S)-2-Acetolactate => Nicotinamide adenine dinucleotide phosphate + (R)-2,3-Dihydroxy-3-methylbutanoate  (cytosol)

13. acetyl-CoA carboxylase, reversible reaction (ACCOACr)
   ATP + Acetyl-CoA + Bicarbonate <=> ADP + H+ + Malonyl-CoA + Phosphate  (cytosol)

14. BiomassSolubleP
   0.309673 Chlorophyll a + 0.0032588 5-Methyltetrahydrofolate + 0.000782257 Undecaprenyl diphosphate + 0.0985574 Spermidine + 0.0240303 Phylloquinone + 0.00143602 Succinyl-CoA + 0.00326318 5,10-Methylenetetrahydrofolate + 0.0032588 Reduced glutathione + 0.0032588 Heme O + 0.0032588 Heme A + 0.00326362 Protoheme + 0.00326318 Flavin adenine dinucleotide oxidized + 0.0032588 S-Adenosyl-L-methionine + 0.000652738 Nicotinamide adenine dinucleotide - reduced + 0.0261098 Nicotinamide adenine dinucleotide + 0.0048955 Nicotinamide adenine dinucleotide phosphate - reduced + 0.00163188 Nicotinamide adenine dinucleotide phosphate + 0.00407715 Acetyl-CoA + 0.000456918 Malonyl-CoA + 0.00244775 Coenzyme A + 0.00326362 Riboflavin + 0.0032588 Adenosylcobalamin + 0.486189 Putrescine + 0.0032588 10-Formyltetrahydrofolate + 0.00326362 5,6,7,8-Tetrahydrofolate + 0.0032588 chorismate => Biomass Soluble Pool  (cytosol)

15. B-ketotiolase (BKTIO_syn)
   2 Acetyl-CoA => Acetoacetyl-CoA + Coenzyme A  (cytosol)

16. thiamine-phosphate kinase (TMPKr)
   ATP + Thiamin monophosphate <=> ADP + Thiamine diphosphate  (cytosol)

17. MNXR7081
   5-Guanidino-2-oxopentanoate => 4-Guanidinobutanal + CO2  (cytosol)

18. 1-(5-phosphoribosyl)-5-[(5-phosphoribosylamino)methylideneamino)imidazole-4-carboxamide isomerase (irreversible) (PRMICIi)
   1-(5-Phosphoribosyl)-5-[(5-phosphoribosylamino)methylideneamino]imidazole-4-carboxamide => 5-[(5-phospho-1-deoxyribulos-1-ylamino)methylideneamino]-1-(5-phosphoribosyl)imidazole-4-carboxamide  (cytosol)

19. ferredoxin_thioredoxin reductase (FTR), EC 1.8.7.2
   2 H+ + 2 Reduced ferredoxin + Oxidized thioredoxin => 2 Oxidized ferredoxin + Reduced thioredoxin  (cytosol)

20. 23BDD
   R-Acetoin + Nicotinamide adenine dinucleotide phosphate - reduced + H+ <=> Nicotinamide adenine dinucleotide phosphate + butane-2,3-diol  (cytosol)

21. ketol-acid reductoisomerase (2-Aceto-2-hydroxybutanoate) (KARA2i)
   H+ + Nicotinamide adenine dinucleotide phosphate - reduced + (S)-2-Aceto-2-hydroxybutanoate => Nicotinamide adenine dinucleotide phosphate + (R)-2,3-Dihydroxy-3-methylpentanoate  (cytosol)

22. MNXR15637
   5,10-Methenyltetrahydrofolate + N1-(5-Phospho-D-ribosyl)glycinamide + H2O => 2 H+ + 5,6,7,8-Tetrahydrofolate + N2-Formyl-N1-(5-phospho-D-ribosyl)glycinamide  (cytosol)

23. MNXR33992
   H2O + L-Glutamate + H+ + 2,3,4,5-Tetrahydrodipicolinate => LL-2,6-Diaminoheptanedioate + 2-Oxoglutarate  (cytosol)

24. ACONT1
   Citrate <=> H2O + cis-Aconitate  (cytosol)

25. ACONT2
   cis-Aconitate + H2O <=> Isocitrate  (cytosol)

26. shikimate dehydrogenase (SHK3D)
   H+ + Nicotinamide adenine dinucleotide phosphate - reduced + 3-Dehydroshikimate => Nicotinamide adenine dinucleotide phosphate + Shikimate  (cytosol)

27. Glycolate oxidase (nadh) (GLYCTO_syn)
   Nicotinamide adenine dinucleotide + Glycolate => H+ + Nicotinamide adenine dinucleotide - reduced + Glyoxylate  (cytosol)

28. serine-glyoxilate aminotransferase(2) (SPT_syn2)
   L-Alanine + Glyoxylate <=> Pyruvate + Glycine  (cytosol)

29. BiomassProtein
   0.0849442 L-Alanine + 0.050423 L-Arginine + 0.0405602 L-Asparagine + 0.050323 L-Aspartate + 0.00996374 L-Cysteine + 0.0556556 L-Glutamine + 0.0605881 L-Glutamate + 0.0738726 Glycine + 0.018619 L-Histidine + 0.0628011 L-Isoleucine + 0.114131 L-Leucine + 0.0418688 L-Lysine + 0.0196255 L-Methionine + 0.040158 L-Phenylalanine + 0.0513274 L-Proline + 0.0580707 L-Serine + 0.0549512 L-Threonine + 0.0154991 L-Tryptophan + 0.0291865 L-Tyrosine + 0.0674315 L-Valine + 4.32 ATP + 4.32 H2O => 4.32 ADP + 4.32 Phosphate + 4.32 H+ + Biomass Protein  (cytosol)

30. L-alanine dehydrogenase (ALAD_syn)
   H+ + Nicotinamide adenine dinucleotide - reduced + Pyruvate + Ammonium => Nicotinamide adenine dinucleotide + H2O + L-Alanine  (cytosol)

31. Acetyl-CoA ACP transacylase (ACOATA_syn)
   acyl carrier protein + Acetyl-CoA <=> Coenzyme A + Acetyl-ACP  (cytosol)

32. Glucose-6-phosphate isomerase (2) (PGI2)
   D-Glucose 6-phosphate <=> D-Fructose 6-phosphate  (cytosol)

33. protochlorophyllide oxidoreductase (POR)
   H+ + Nicotinamide adenine dinucleotide phosphate - reduced + Protochlorophyllide => Nicotinamide adenine dinucleotide phosphate + Chlorophyllide a  (cytosol)

34. BiomassIon
   0.726986 potassium + 0.0488094 Ammonium + 0.0325395 magnesium + 0.0193863 Calcium + 0.0292857 Fe2+ + 0.0292857 Fe3+ + 0.0129242 Cu2+ + 0.0130144 Mn2+ + 0.0130157 Molybdate + 0.0130157 Co2+ + 0.0129242 Zinc + 0.0162712 Sulfate + 0.0162712 Phosphate + 0.0162712 Sodium => Biomass Ion  (cytosol)

35. dihydoorotic acid dehydrogenase (DHORD)
   O2 + (S)-Dihydroorotate <=> Hydrogen peroxide + Orotate  (cytosol)

36. threonine-phosphate synthase (THRPS)
   ATP + L-Threonine => ADP + H+ + L-Threonine O-3-phosphate  (cytosol)

37. 3-phosphoshikimate 1-carboxyvinyltransferase, irreversible (PSCVTi)
   Phosphoenolpyruvate + Shikimate 5-phosphate => Phosphate + 5-O-(1-Carboxyvinyl)-3-phosphoshikimate  (cytosol)

38. BiomassDNA
   0.260952 dATP + 0.23825 dCTP + 0.238944 dGTP + 0.261854 dTTP + 3.36 ATP + 3.36 H2O => 3.36 ADP + 3.36 Phosphate + 3.36 H+ + Diphosphate + Biomass DNA  (cytosol)

39. L-Arginine deiminase (ARGD)
   H2O + L-Arginine => Ammonium + L-Citrulline  (cytosol)

40. BiomassRNA
   2.66686 ATP + 0.259035 UTP + 0.234046 CTP + 0.250058 GTP + 2.41 H2O => 2.41 ADP + 2.41 Phosphate + 2.41 H+ + Diphosphate + Biomass RNA  (cytosol)

41. O-Acetyl-L-homoserine acetate-lyase (adding methanethiol) (METACH)
   Hydrogen sulfide + O Acetyl L homoserine => H+ + Acetate + L-Homocysteine  (cytosol)

42. BiomassLPS
   Lipid A Disaccharide => Biomass LPS  (cytosol)

43. 3-hydroxyisobutyrate dehydrogenase (HIBD_syn)
   Nicotinamide adenine dinucleotide + 3-Hydroxy-2-methylpropanoate => H+ + Nicotinamide adenine dinucleotide - reduced + (S)-Methylmalonate semialdehyde  (cytosol)

44. BiomassPigment
   0.147453 gamma-Carotene + 0.31261 beta-Carotene + 0.265419 Zeaxanthin + 0.230031 Echinenone + 0.00132253 gamma-Tocopherol + 0.0240463 alpha-Tocopherol + 0.0204399 delta-Tocopherol + 0.00132253 beta-Tocopherol => Biomass Pigment  (cytosol)

45. deoxyadenylate kinase (ADK_syn)
   ATP + dAMP <=> ADP + dADP  (cytosol)

46. glyceraldehyde-3-phosphate dehydrogenase (GAPDi)
   Nicotinamide adenine dinucleotide + Phosphate + Glyceraldehyde 3-phosphate => H+ + Nicotinamide adenine dinucleotide - reduced + 3-Phospho-D-glyceroyl phosphate  (cytosol)

47. dethiobiotin synthase (DBTSr)
   ATP + CO2 + 7,8-Diaminononanoate <=> ADP + 3 H+ + Phosphate + Dethiobiotin  (cytosol)